One subsystem of . (ModelSEED/MicrobiomeNotebooks), a genome-scale metabolic model of Bacteroides cellulosilyticus DSM 14838: 3 reactions and 4 genes.
The model file names no subsystems; reactions are grouped by the subsystem or pathway that their identifiers have in BiGG, VMH, KEGG or MetaCyc, so a group may be only a fragment of its pathway.

1. 1,4-dihydroxy-2-naphthoate octaprenyltransferase, EC 2.5.1.74
   1-4-Dihydroxy-2-naphthoate + Farnesylfarnesylgeraniol -> CO2 + PPi + 2-Demethylmenaquinol 8  (cytosol)
   Genes: EHKDKA_11680 or EHKDKA_24800

2. S-adenosylmethione:2-demthylmenaquinole methyltransferase (menaquinone 8), EC 2.1.1.163
   S-Adenosyl-L-methionine + 2-Demethylmenaquinol 8 <-> S-Adenosyl-homocysteine + H+ + Menaquinol 8  (cytosol)
   Genes: EHKDKA_11915

3. GTP 7,8-8,9-dihydrolase, EC 3.5.4.16
   H2O + GTP -> Formate + H+ + 7,8-Dihydroneopterin 3'-triphosphate  (cytosol)
   Genes: EHKDKA_00895

Genes: EHKDKA_11680, EHKDKA_24800, EHKDKA_00895, EHKDKA_11915

Subsystem: superpathway of chorismate metabolism